One subsystem of Lactobacillus taiwanensis strain 111o (Tjmoutinho/Lactobacillus), a genome-scale metabolic model of Lactobacillus taiwanensis: 6 reactions and 5 genes.
The model file names no subsystems; reactions are grouped by the subsystem or pathway that their identifiers have in BiGG, VMH, KEGG or MetaCyc, so a group may be only a fragment of its pathway.

reaction | equation | compartment | EC | gene rule | PMID
ATP:thiamine diphosphotransferase | ATP + Thiamin ⇌ AMP + TPP + H+ | cytosol | 2.7.6.2 | 508451_._17_._peg_._283 | -
ATP:thiamin-phosphate phosphotransferase | ATP + H+ + Thiamine phosphate ⇌ ADP + TPP | cytosol | 2.7.4.16 | 508451_._17_._peg_._1111 | -
Thiamin hydrolase | H2O + Thiamin → H+ + Toxopyrimidine + 4-Methyl-5--2-hydroxyethyl-thiazole | cytosol | 3.5.99.2 | 508451_._17_._peg_._724 | -
ATP:4-amino-5-hydroxymethyl-2-methylpyrimidine 5-phosphotransferase | ATP + Toxopyrimidine ⇌ ADP + H+ + 4-Amino-5-phosphomethyl-2-methylpyrimidine | cytosol | 2.7.1.49 | 508451_._17_._peg_._1697 | -
ATP:4-amino-2-methyl-5-phosphomethylpyrimidine phosphotransferase | ATP + H+ + 4-Amino-5-phosphomethyl-2-methylpyrimidine ⇌ ADP + 4-Amino-2-methyl-5-diphosphomethylpyrimidine | cytosol | 2.7.4.7 | 508451_._17_._peg_._1697 | -
1-Deoxy-D-xylulose-5-phosphate pyruvate-lyase (carboxylating) | Pyruvate + H+ + Glyceraldehyde3-phosphate → CO2 + 1-deoxy-D-xylulose5-phosphate | cytosol | 2.2.1.7 | 508451_._17_._peg_._1884 | -

Subsystem: Thiamine metabolism